Cardiolipin Biosynthesis CL(i-14:0/15:0/17:0/i-17:0) (PW317800)

Organism: Mus musculus
Category: Metabolic
Propagated by homology from PW234750

Description:
Cardiolipin (CL) is an important component of the inner mitochondrial membrane where it constitutes about 20% of the total lipid composition. It is essential for the optimal function of numerous enzymes that are involved in mitochondrial energy metabolism (Wikipedia). Cardiolipin biosynthesis occurs mainly in the mitochondria, but there also exists an alternative synthesis route for CDP-diacylglycerol that takes place in the endoplasmic reticulum. This second route may supplement this pathway. All membrane-localized enzymes are coloured dark green in the image. First, dihydroxyacetone phosphate (or glycerone phosphate) from glycolysis is used by the cytosolic enzyme glycerol-3-phosphate dehydrogenase [NAD(+)] to synthesize sn-glycerol 3-phosphate. Second, the mitochondrial outer membrane enzyme glycerol-3-phosphate acyltransferase esterifies an acyl-group to the sn-1 position of sn-glycerol 3-phosphate to form 1-acyl-sn-glycerol 3-phosphate (lysophosphatidic acid or LPA). Third, the enzyme 1-acyl-sn-glycerol-3-phosphate acyltransferase converts LPA into phosphatidic acid (PA or 1,2-diacyl-sn-glycerol 3-phosphate) by esterifying an acyl-group to the sn-2 position of the glycerol backbone. PA is then transferred to the inner mitochondrial membrane to continue cardiolipin synthesis. Fourth, magnesium-dependent phosphatidate cytidylyltransferase catalyzes the conversion of PA into CDP-diacylglycerol. Fifth, CDP-diacylglycerol--glycerol-3-phosphate 3-phosphatidyltransferase synthesizes phosphatidylglycerophosphate (PGP). Sixth, phosphatidylglycerophosphatase and protein-tyrosine phosphatase dephosphorylates PGP to form phosphatidylglycerol (PG). Last, cardiolipin synthase catalyzes the synthesis of cardiolipin by transferring a phosphatidyl group from a second CDP-diacylglycerol to PG. It requires a divalent metal cation cofactor.

Reactions among these elements:
1. Dihydroxyacetone phosphate + NADH => Glycerol 3-phosphate + NAD; catalyst: Glycerol-3-phosphate dehydrogenase [NAD(+)], cytoplasmic (Gpd1)
2. Isotetradecanoyl-CoA + Glycerol 3-phosphate => Coenzyme A + LysoPA(i-14:0/0:0); catalyst: Glycerol-3-phosphate acyltransferase

Proteins:
Glycerol-3-phosphate dehydrogenase [NAD(+)], cytoplasmic (Gpd1, P13707); Glycerol-3-phosphate dehydrogenase [NAD(+)], cytoplasmic (Gpd1, Q5DTS5); 1-Acyl-sn-glycerol-3-phosphate acyltransferase epsilon (Agpat5, Q9D1E8); 1-acyl-sn-glycerol-3-phosphate acyltransferase epsilon (Agpat5, Q8CGN6); Phosphatidate cytidylyltransferase 2 (Cds2, Q99L43); Phosphatidate cytidylyltransferase 2 (Cds2, Q6NSU1); CDP-diacylglycerol--glycerol-3-phosphate 3-phosphatidyltransferase, mitochondrial (Pgs1, Q8BHF7); CDP-diacylglycerol--glycerol-3-phosphate 3-phosphatidyltransferase, mitochondrial (Pgs1, Q8R4R7); Phosphatidylglycerophosphatase and protein-tyrosine phosphatase 1 (Ptpmt1, Q66GT5); Phosphatidylglycerophosphatase and protein-tyrosine phosphatase 1 (Ptpmt1, Q9D622); Glycerol-3-phosphate acyltransferase; Cardiolipin synthase

Genes in the diagram:
Gpam, Crls1

Metabolites:
Coenzyme A; Cytidine monophosphate; Cytidine triphosphate; Dihydroxyacetone phosphate; Glycerol 3-phosphate; Hydrogen Ion; Isotetradecanoyl-CoA; LysoPA(i-14:0/0:0); NAD; NADH; Pentadecanoyl-CoA; PG(16:0/16:0); Phosphate; Pyrophosphate; Water